# beta-Alanine metabolism - Devosia sp. I507
KEGG pathway dei00410
Organism: Devosia sp. I507 (Prokaryotes > Bacteria > Alphaproteobacteria > Devosia)
Derived from the reference map by orthology, which does not show that the pathway is active here.
Class: Metabolism > Metabolism of other amino acids

## Reactions
* Propenoyl-CoA <=> 3-Hydroxypropionyl-CoA. 3-Hydroxypropionyl-CoA <=> Propenoyl-CoA + H2O (R03045, EC 4.2.1.17). Catalysed by 3-hydroxyacyl-CoA dehydrogenase / enoyl-CoA hydratase / 3-hydroxybutyryl-CoA epimerase: C4375_10145.
* 3-Oxopropanoate => Acetyl-CoA. 3-Oxopropanoate + CoA + NAD+ <=> Acetyl-CoA + CO2 + NADH + H+ (R00705, EC 1.2.1.18, 1.2.1.27). Catalysed by malonate-semialdehyde dehydrogenase (acetylating) / methylmalonate-semialdehyde dehydrogenase: mmsA (C4375_06410).
* 3-Oxopropanoate => Acetyl-CoA. 3-Oxopropanoate + CoA + NADP+ <=> Acetyl-CoA + CO2 + NADPH + H+ (R00706, EC 1.2.1.18). Catalysed by malonate-semialdehyde dehydrogenase (acetylating) / methylmalonate-semialdehyde dehydrogenase: mmsA.
* 3-Oxopropanoate <=> beta-Alanine. L-Alanine + 3-Oxopropanoate <=> Pyruvate + beta-Alanine (R00907, EC 2.6.1.18). Catalysed by beta-alanine--pyruvate transaminase: C4375_06415.
* beta-Alanine => Pantothenate. ATP + (R)-Pantoate + beta-Alanine <=> AMP + Diphosphate + Pantothenate (R02473, EC 6.3.2.1). Catalysed by pantoate--beta-alanine ligase: C4375_08570.
* 5,6-Dihydrouracil <=> 3-Ureidopropionate. 5,6-Dihydrouracil + H2O <=> 3-Ureidopropionate (R02269, EC 3.5.2.2). Catalysed by dihydropyrimidinase: hydA (C4375_06400).
* 3-Ureidopropionate <=> beta-Alanine. 3-Ureidopropionate + H2O <=> beta-Alanine + CO2 + Ammonia (R00905, EC 3.5.1.6). Catalysed by beta-ureidopropionase / N-carbamoyl-L-amino-acid hydrolase: C4375_06405, C4375_17760.
* 3-Aminopropanal => beta-Alanine. 3-Aminopropanal + NAD+ + H2O <=> beta-Alanine + NADH + H+ (R00904, EC 1.2.1.3). Catalysed by aldehyde dehydrogenase (NAD+): C4375_04530.
* 4-Aminobutyraldehyde => 4-Aminobutanoate. 4-Aminobutyraldehyde + NAD+ + H2O <=> 4-Aminobutanoate + NADH + H+ (R02549, EC 1.2.1.19, 1.2.1.3). Catalysed by aldehyde dehydrogenase (NAD+): C4375_04530; aminobutyraldehyde dehydrogenase: C4375_12455.

## Compounds on the reference map, across all species
Acetyl-CoA; L-Aspartate; Malonyl-CoA; beta-Alanine; Propanoyl-CoA; Uracil; L-Histidine; 3-Oxopropanoate; Spermidine; 4-Aminobutanoate; Malonate; Carnosine; 5,6-Dihydrouracil; 4-Aminobutyraldehyde; Spermine; Propynoate; Pantothenate; Propenoyl-CoA; 1,3-Diaminopropane; 3-Hydroxypropanoate; N-Acetyl-beta-alanine; beta-Alanyl-N(pi)-methyl-L-histidine; beta-Alanyl-CoA; 3-Ureidopropionate; D-4'-Phosphopantothenate; Quinolinate; beta-Alanyl-L-arginine; beta-Alanyl-L-lysine; 3-Aminopropanal; 3-Hydroxypropionyl-CoA; beta-Nitropropanoate; 3-Aminopropiononitrile

## Related pathways
* Fatty acid biosynthesis; Pyrimidine metabolism; Alanine, aspartate and glutamate metabolism; Arginine and proline metabolism; Cyanoamino acid metabolism; Propanoate metabolism; Pantothenate and CoA biosynthesis
